Galactoglycerolipid metabolism in an organism that the file does not name (part 2 of 3)
Subsystem of OptFlux repository model iLB1027_lipid, a genome-scale metabolic model of an organism that the file does not name. It holds 287 reactions and 17 genes.
The model file names no subsystems; reactions are grouped by the subsystem or pathway that their identifiers have in BiGG, VMH, KEGG or MetaCyc, so a group may be only a fragment of its pathway.

97. Galactolipid acylhydrolase (MGDG)(16:1(9Z)/16:2(9Z,12Z))
   2 H2O + 1,2-Diacyl-3-O-galactosyl-sn-glycerol(16:1(9Z)/16:2(9Z,12Z)) => 3-beta-D-Galactosyl-sn-glycerol + 2 H+ + (9Z,12Z)-hexadecadienoate (C16:2) + (9Z)-hexadecenoate  (chloroplast)
   Genes: G_312027

98. Galactolipid galactosyltransferase(18:1(9Z)/16:1(9Z))
   1,2-Diacyl-3-O-galactosyl-sn-glycerol(18:1(9Z)/16:1(9Z)) + 1,2-Diacyl-3-O-galactosyl-sn-glycerol(16:1(9Z)/16:2(9Z,12Z)) => 1,2-Diacyl-sn-glycerol(16:1(9Z)/16:2(9Z,12Z)) + Digalactosyl-diacylglycerol(18:1(9Z)/16:1(9Z))  (chloroplast)
   Genes: G_312047

99. Galactolipid galactosyltransferase(20:5(5Z,8Z,11Z,14Z,17Z)/16:3(6Z,9Z,12Z))
   1,2-Diacyl-3-O-galactosyl-sn-glycerol(16:1(9Z)/16:2(9Z,12Z)) + 1,2-Diacyl-3-O-galactosyl-sn-glycerol(20:5(5Z,8Z,11Z,14Z,17Z)/16:3(6Z,9Z,12Z)) => 1,2-Diacyl-sn-glycerol(16:1(9Z)/16:2(9Z,12Z)) + Digalactosyl-diacylglycerol(20:5(5Z,8Z,11Z,14Z,17Z)/16:3(6Z,9Z,12Z))  (chloroplast)
   Genes: G_312047

100. Galactolipid galactosyltransferase(18:1(9Z)/16:3(6Z,9Z,12Z))
   1,2-Diacyl-3-O-galactosyl-sn-glycerol(16:1(9Z)/16:2(9Z,12Z)) + 1,2-Diacyl-3-O-galactosyl-sn-glycerol(18:1(9Z)/16:3(6Z,9Z,12Z)) => 1,2-Diacyl-sn-glycerol(16:1(9Z)/16:2(9Z,12Z)) + Digalactosyl-diacylglycerol(18:1(9Z)/16:3(6Z,9Z,12Z))  (chloroplast)
   Genes: G_312047

101. Galactolipid galactosyltransferase(16:1(9Z)/16:0)
   1,2-Diacyl-3-O-galactosyl-sn-glycerol(16:1(9Z)/16:0) + 1,2-Diacyl-3-O-galactosyl-sn-glycerol(20:5(5Z,8Z,11Z,14Z,17Z)/16:0) => 1,2-Diacyl-sn-glycerol(20:5(5Z,8Z,11Z,14Z,17Z)/16:0) + Digalactosyl-diacylglycerol(16:1(9Z)/16:0)  (chloroplast)
   Genes: G_312047

102. Monogalactosyldiacylglycerol synthase(20:5(5Z,8Z,11Z,14Z,17Z)/16:0)
   1,2-Diacyl-sn-glycerol(20:5(5Z,8Z,11Z,14Z,17Z)/16:0) + UDP-alpha-D-galactose => H+ + UDP + 1,2-Diacyl-3-O-galactosyl-sn-glycerol(20:5(5Z,8Z,11Z,14Z,17Z)/16:0)  (chloroplast)
   Genes: (G_304454 or G_301435) or G_309038

103. Galactolipid galactosyltransferase(20:5(5Z,8Z,11Z,14Z,17Z)/16:0)
   1,2-Diacyl-3-O-galactosyl-sn-glycerol(20:5(5Z,8Z,11Z,14Z,17Z)/16:2(9Z,12Z)) + 1,2-Diacyl-3-O-galactosyl-sn-glycerol(20:5(5Z,8Z,11Z,14Z,17Z)/16:0) => Digalactosyl-diacylglycerol(20:5(5Z,8Z,11Z,14Z,17Z)/16:0) + 1,2-Diacyl-sn-glycerol(20:5(5Z,8Z,11Z,14Z,17Z)/16:2(9Z,12Z))  (chloroplast)
   Genes: G_312047

104. Galactolipid galactosyltransferase(20:5(5Z,8Z,11Z,14Z,17Z)/16:3(6Z,9Z,12Z))
   1,2-Diacyl-3-O-galactosyl-sn-glycerol(20:5(5Z,8Z,11Z,14Z,17Z)/16:3(6Z,9Z,12Z)) + 1,2-Diacyl-3-O-galactosyl-sn-glycerol(20:5(5Z,8Z,11Z,14Z,17Z)/16:0) => 1,2-Diacyl-sn-glycerol(20:5(5Z,8Z,11Z,14Z,17Z)/16:0) + Digalactosyl-diacylglycerol(20:5(5Z,8Z,11Z,14Z,17Z)/16:3(6Z,9Z,12Z))  (chloroplast)
   Genes: G_312047

105. Galactolipid galactosyltransferase(16:1(9Z)/16:1(9Z))
   1,2-Diacyl-3-O-galactosyl-sn-glycerol(16:1(9Z)/16:1(9Z)) + 1,2-Diacyl-3-O-galactosyl-sn-glycerol(20:5(5Z,8Z,11Z,14Z,17Z)/16:0) => 1,2-Diacyl-sn-glycerol(20:5(5Z,8Z,11Z,14Z,17Z)/16:0) + Digalactosyl-diacylglycerol(16:1(9Z)/16:1(9Z))  (chloroplast)
   Genes: G_312047

106. Galactolipid galactosyltransferase(20:5(5Z,8Z,11Z,14Z,17Z)/16:0)
   1,2-Diacyl-3-O-galactosyl-sn-glycerol(20:5(5Z,8Z,11Z,14Z,17Z)/16:1(9Z)) + 1,2-Diacyl-3-O-galactosyl-sn-glycerol(20:5(5Z,8Z,11Z,14Z,17Z)/16:0) => 1,2-Diacyl-sn-glycerol(20:5(5Z,8Z,11Z,14Z,17Z)/16:1(9Z)) + Digalactosyl-diacylglycerol(20:5(5Z,8Z,11Z,14Z,17Z)/16:0)  (chloroplast)
   Genes: G_312047

107. Galactolipid galactosyltransferase(20:5(5Z,8Z,11Z,14Z,17Z)/16:0)
   1,2-Diacyl-3-O-galactosyl-sn-glycerol(18:1(9Z)/16:2(9Z,12Z)) + 1,2-Diacyl-3-O-galactosyl-sn-glycerol(20:5(5Z,8Z,11Z,14Z,17Z)/16:0) => Digalactosyl-diacylglycerol(20:5(5Z,8Z,11Z,14Z,17Z)/16:0) + 1,2-Diacyl-sn-glycerol(18:1(9Z)/16:2(9Z,12Z))  (chloroplast)
   Genes: G_312047

108. Galactolipid galactosyltransferase(20:5(5Z,8Z,11Z,14Z,17Z)/16:0)
   2 1,2-Diacyl-3-O-galactosyl-sn-glycerol(20:5(5Z,8Z,11Z,14Z,17Z)/16:0) => 1,2-Diacyl-sn-glycerol(20:5(5Z,8Z,11Z,14Z,17Z)/16:0) + Digalactosyl-diacylglycerol(20:5(5Z,8Z,11Z,14Z,17Z)/16:0)  (chloroplast)
   Genes: G_312047

109. Galactolipid galactosyltransferase(18:1(9Z)/16:2(9Z,12Z))
   1,2-Diacyl-3-O-galactosyl-sn-glycerol(18:1(9Z)/16:2(9Z,12Z)) + 1,2-Diacyl-3-O-galactosyl-sn-glycerol(20:5(5Z,8Z,11Z,14Z,17Z)/16:0) => 1,2-Diacyl-sn-glycerol(20:5(5Z,8Z,11Z,14Z,17Z)/16:0) + Digalactosyl-diacylglycerol(18:1(9Z)/16:2(9Z,12Z))  (chloroplast)
   Genes: G_312047

110. Galactolipid galactosyltransferase(18:1(9Z)/16:3(6Z,9Z,12Z))
   1,2-Diacyl-3-O-galactosyl-sn-glycerol(18:1(9Z)/16:3(6Z,9Z,12Z)) + 1,2-Diacyl-3-O-galactosyl-sn-glycerol(20:5(5Z,8Z,11Z,14Z,17Z)/16:0) => 1,2-Diacyl-sn-glycerol(20:5(5Z,8Z,11Z,14Z,17Z)/16:0) + Digalactosyl-diacylglycerol(18:1(9Z)/16:3(6Z,9Z,12Z))  (chloroplast)
   Genes: G_312047

111. Galactolipid galactosyltransferase(20:5(5Z,8Z,11Z,14Z,17Z)/16:0)
   1,2-Diacyl-3-O-galactosyl-sn-glycerol(20:5(5Z,8Z,11Z,14Z,17Z)/16:4(6Z,9Z,12Z,15Z)) + 1,2-Diacyl-3-O-galactosyl-sn-glycerol(20:5(5Z,8Z,11Z,14Z,17Z)/16:0) => 1,2-Diacyl-sn-glycerol(20:5(5Z,8Z,11Z,14Z,17Z)/16:4(6Z,9Z,12Z,15Z)) + Digalactosyl-diacylglycerol(20:5(5Z,8Z,11Z,14Z,17Z)/16:0)  (chloroplast)
   Genes: G_312047

112. Monogalactosyldiacylglycerol synthase(20:5(5Z,8Z,11Z,14Z,17Z)/16:4(6Z,9Z,12Z,15Z))
   1,2-Diacyl-sn-glycerol(20:5(5Z,8Z,11Z,14Z,17Z)/16:4(6Z,9Z,12Z,15Z)) + UDP-alpha-D-galactose => 1,2-Diacyl-3-O-galactosyl-sn-glycerol(20:5(5Z,8Z,11Z,14Z,17Z)/16:4(6Z,9Z,12Z,15Z)) + H+ + UDP  (chloroplast)
   Genes: (G_304454 or G_301435) or G_309038

113. Galactolipid galactosyltransferase(16:1(9Z)/16:1(9Z))
   1,2-Diacyl-3-O-galactosyl-sn-glycerol(16:1(9Z)/16:1(9Z)) + 1,2-Diacyl-3-O-galactosyl-sn-glycerol(20:5(5Z,8Z,11Z,14Z,17Z)/16:4(6Z,9Z,12Z,15Z)) => Digalactosyl-diacylglycerol(16:1(9Z)/16:1(9Z)) + 1,2-Diacyl-sn-glycerol(20:5(5Z,8Z,11Z,14Z,17Z)/16:4(6Z,9Z,12Z,15Z))  (chloroplast)
   Genes: G_312047

114. Galactolipid galactosyltransferase(18:1(9Z)/16:1(9Z))
   1,2-Diacyl-3-O-galactosyl-sn-glycerol(18:1(9Z)/16:1(9Z)) + 1,2-Diacyl-3-O-galactosyl-sn-glycerol(20:5(5Z,8Z,11Z,14Z,17Z)/16:4(6Z,9Z,12Z,15Z)) => Digalactosyl-diacylglycerol(18:1(9Z)/16:1(9Z)) + 1,2-Diacyl-sn-glycerol(20:5(5Z,8Z,11Z,14Z,17Z)/16:4(6Z,9Z,12Z,15Z))  (chloroplast)
   Genes: G_312047

115. Galactolipid galactosyltransferase(18:1(9Z)/16:2(9Z,12Z))
   1,2-Diacyl-3-O-galactosyl-sn-glycerol(18:1(9Z)/16:2(9Z,12Z)) + 1,2-Diacyl-3-O-galactosyl-sn-glycerol(20:5(5Z,8Z,11Z,14Z,17Z)/16:4(6Z,9Z,12Z,15Z)) => 1,2-Diacyl-sn-glycerol(20:5(5Z,8Z,11Z,14Z,17Z)/16:4(6Z,9Z,12Z,15Z)) + Digalactosyl-diacylglycerol(18:1(9Z)/16:2(9Z,12Z))  (chloroplast)
   Genes: G_312047

116. Galactolipid galactosyltransferase(20:5(5Z,8Z,11Z,14Z,17Z)/16:1(9Z))
   1,2-Diacyl-3-O-galactosyl-sn-glycerol(20:5(5Z,8Z,11Z,14Z,17Z)/16:1(9Z)) + 1,2-Diacyl-3-O-galactosyl-sn-glycerol(20:5(5Z,8Z,11Z,14Z,17Z)/16:4(6Z,9Z,12Z,15Z)) => Digalactosyl-diacylglycerol(20:5(5Z,8Z,11Z,14Z,17Z)/16:1(9Z)) + 1,2-Diacyl-sn-glycerol(20:5(5Z,8Z,11Z,14Z,17Z)/16:4(6Z,9Z,12Z,15Z))  (chloroplast)
   Genes: G_312047

117. Galactolipid galactosyltransferase(20:5(5Z,8Z,11Z,14Z,17Z)/16:3(6Z,9Z,12Z))
   1,2-Diacyl-3-O-galactosyl-sn-glycerol(20:5(5Z,8Z,11Z,14Z,17Z)/16:4(6Z,9Z,12Z,15Z)) + 1,2-Diacyl-3-O-galactosyl-sn-glycerol(20:5(5Z,8Z,11Z,14Z,17Z)/16:3(6Z,9Z,12Z)) => 1,2-Diacyl-sn-glycerol(20:5(5Z,8Z,11Z,14Z,17Z)/16:4(6Z,9Z,12Z,15Z)) + Digalactosyl-diacylglycerol(20:5(5Z,8Z,11Z,14Z,17Z)/16:3(6Z,9Z,12Z))  (chloroplast)
   Genes: G_312047

118. Galactolipid galactosyltransferase(16:1(9Z)/16:0)
   1,2-Diacyl-3-O-galactosyl-sn-glycerol(20:5(5Z,8Z,11Z,14Z,17Z)/16:4(6Z,9Z,12Z,15Z)) + 1,2-Diacyl-3-O-galactosyl-sn-glycerol(16:1(9Z)/16:0) => 1,2-Diacyl-sn-glycerol(20:5(5Z,8Z,11Z,14Z,17Z)/16:4(6Z,9Z,12Z,15Z)) + Digalactosyl-diacylglycerol(16:1(9Z)/16:0)  (chloroplast)
   Genes: G_312047

119. Galactolipid galactosyltransferase(20:5(5Z,8Z,11Z,14Z,17Z)/16:2(9Z,12Z))
   1,2-Diacyl-3-O-galactosyl-sn-glycerol(20:5(5Z,8Z,11Z,14Z,17Z)/16:4(6Z,9Z,12Z,15Z)) + 1,2-Diacyl-3-O-galactosyl-sn-glycerol(20:5(5Z,8Z,11Z,14Z,17Z)/16:2(9Z,12Z)) => 1,2-Diacyl-sn-glycerol(20:5(5Z,8Z,11Z,14Z,17Z)/16:4(6Z,9Z,12Z,15Z)) + Digalactosyl-diacylglycerol(20:5(5Z,8Z,11Z,14Z,17Z)/16:2(9Z,12Z))  (chloroplast)
   Genes: G_312047

120. Galactolipid acylhydrolase (MGDG)(20:5(5Z,8Z,11Z,14Z,17Z)/16:4(6Z,9Z,12Z,15Z))
   1,2-Diacyl-3-O-galactosyl-sn-glycerol(20:5(5Z,8Z,11Z,14Z,17Z)/16:4(6Z,9Z,12Z,15Z)) + 2 H2O => 3-beta-D-Galactosyl-sn-glycerol + (5Z,8Z,11Z,14Z,17Z)-eicosapentaenoic acid + 2 H+ + (6Z,9Z,12Z,15Z)-hexadecatetraenoate (C16:4)  (chloroplast)
   Genes: G_312027

121. Galactolipid galactosyltransferase(18:1(9Z)/16:3(6Z,9Z,12Z))
   1,2-Diacyl-3-O-galactosyl-sn-glycerol(20:5(5Z,8Z,11Z,14Z,17Z)/16:4(6Z,9Z,12Z,15Z)) + 1,2-Diacyl-3-O-galactosyl-sn-glycerol(18:1(9Z)/16:3(6Z,9Z,12Z)) => 1,2-Diacyl-sn-glycerol(20:5(5Z,8Z,11Z,14Z,17Z)/16:4(6Z,9Z,12Z,15Z)) + Digalactosyl-diacylglycerol(18:1(9Z)/16:3(6Z,9Z,12Z))  (chloroplast)
   Genes: G_312047

122. Galactolipid galactosyltransferase(20:5(5Z,8Z,11Z,14Z,17Z)/16:0)
   1,2-Diacyl-3-O-galactosyl-sn-glycerol(18:1(9Z)/16:1(9Z)) + 1,2-Diacyl-3-O-galactosyl-sn-glycerol(20:5(5Z,8Z,11Z,14Z,17Z)/16:0) => 1,2-Diacyl-sn-glycerol(18:1(9Z)/16:1(9Z)) + Digalactosyl-diacylglycerol(20:5(5Z,8Z,11Z,14Z,17Z)/16:0)  (chloroplast)
   Genes: G_312047

123. Galactolipid galactosyltransferase(20:5(5Z,8Z,11Z,14Z,17Z)/16:1(9Z))
   1,2-Diacyl-3-O-galactosyl-sn-glycerol(20:5(5Z,8Z,11Z,14Z,17Z)/16:1(9Z)) + 1,2-Diacyl-3-O-galactosyl-sn-glycerol(20:5(5Z,8Z,11Z,14Z,17Z)/16:0) => 1,2-Diacyl-sn-glycerol(20:5(5Z,8Z,11Z,14Z,17Z)/16:0) + Digalactosyl-diacylglycerol(20:5(5Z,8Z,11Z,14Z,17Z)/16:1(9Z))  (chloroplast)
   Genes: G_312047

124. Galactolipid galactosyltransferase(20:5(5Z,8Z,11Z,14Z,17Z)/16:0)
   1,2-Diacyl-3-O-galactosyl-sn-glycerol(16:1(9Z)/16:1(9Z)) + 1,2-Diacyl-3-O-galactosyl-sn-glycerol(20:5(5Z,8Z,11Z,14Z,17Z)/16:0) => 1,2-Diacyl-sn-glycerol(16:1(9Z)/16:1(9Z)) + Digalactosyl-diacylglycerol(20:5(5Z,8Z,11Z,14Z,17Z)/16:0)  (chloroplast)
   Genes: G_312047

125. Galactolipid galactosyltransferase(20:5(5Z,8Z,11Z,14Z,17Z)/16:2(9Z,12Z))
   1,2-Diacyl-3-O-galactosyl-sn-glycerol(20:5(5Z,8Z,11Z,14Z,17Z)/16:2(9Z,12Z)) + 1,2-Diacyl-3-O-galactosyl-sn-glycerol(20:5(5Z,8Z,11Z,14Z,17Z)/16:0) => 1,2-Diacyl-sn-glycerol(20:5(5Z,8Z,11Z,14Z,17Z)/16:0) + Digalactosyl-diacylglycerol(20:5(5Z,8Z,11Z,14Z,17Z)/16:2(9Z,12Z))  (chloroplast)
   Genes: G_312047

126. Galactolipid acylhydrolase (MGDG)(20:5(5Z,8Z,11Z,14Z,17Z)/16:0)
   2 H2O + 1,2-Diacyl-3-O-galactosyl-sn-glycerol(20:5(5Z,8Z,11Z,14Z,17Z)/16:0) => 3-beta-D-Galactosyl-sn-glycerol + (5Z,8Z,11Z,14Z,17Z)-eicosapentaenoic acid + Hexadecanoate (C16:0) + 2 H+  (chloroplast)
   Genes: G_312027

127. Galactolipid galactosyltransferase(20:5(5Z,8Z,11Z,14Z,17Z)/16:0)
   1,2-Diacyl-3-O-galactosyl-sn-glycerol(18:1(9Z)/16:0) + 1,2-Diacyl-3-O-galactosyl-sn-glycerol(20:5(5Z,8Z,11Z,14Z,17Z)/16:0) => Digalactosyl-diacylglycerol(20:5(5Z,8Z,11Z,14Z,17Z)/16:0) + 1,2-Diacyl-sn-glycerol(18:1(9Z)/16:0)  (chloroplast)
   Genes: G_312047

128. Galactolipid galactosyltransferase(20:5(5Z,8Z,11Z,14Z,17Z)/16:0)
   1,2-Diacyl-3-O-galactosyl-sn-glycerol(16:1(9Z)/16:0) + 1,2-Diacyl-3-O-galactosyl-sn-glycerol(20:5(5Z,8Z,11Z,14Z,17Z)/16:0) => Digalactosyl-diacylglycerol(20:5(5Z,8Z,11Z,14Z,17Z)/16:0) + 1,2-Diacyl-sn-glycerol(16:1(9Z)/16:0)  (chloroplast)
   Genes: G_312047

129. UDP-galactose-dependent DGDG synthase(20:5(5Z,8Z,11Z,14Z,17Z)/16:0)
   UDP-alpha-D-galactose + 1,2-Diacyl-3-O-galactosyl-sn-glycerol(20:5(5Z,8Z,11Z,14Z,17Z)/16:0) => H+ + UDP + Digalactosyl-diacylglycerol(20:5(5Z,8Z,11Z,14Z,17Z)/16:0)  (chloroplast)
   Genes: G_303718

130. Galactolipid galactosyltransferase(18:1(9Z)/16:1(9Z))
   1,2-Diacyl-3-O-galactosyl-sn-glycerol(18:1(9Z)/16:1(9Z)) + 1,2-Diacyl-3-O-galactosyl-sn-glycerol(20:5(5Z,8Z,11Z,14Z,17Z)/16:0) => 1,2-Diacyl-sn-glycerol(20:5(5Z,8Z,11Z,14Z,17Z)/16:0) + Digalactosyl-diacylglycerol(18:1(9Z)/16:1(9Z))  (chloroplast)
   Genes: G_312047

131. Galactolipid galactosyltransferase(20:5(5Z,8Z,11Z,14Z,17Z)/16:0)
   1,2-Diacyl-3-O-galactosyl-sn-glycerol(20:5(5Z,8Z,11Z,14Z,17Z)/16:3(6Z,9Z,12Z)) + 1,2-Diacyl-3-O-galactosyl-sn-glycerol(20:5(5Z,8Z,11Z,14Z,17Z)/16:0) => Digalactosyl-diacylglycerol(20:5(5Z,8Z,11Z,14Z,17Z)/16:0) + 1,2-Diacyl-sn-glycerol(20:5(5Z,8Z,11Z,14Z,17Z)/16:3(6Z,9Z,12Z))  (chloroplast)
   Genes: G_312047

132. Monogalactosyldiacylglycerol synthase(20:5(5Z,8Z,11Z,14Z,17Z)/16:3(6Z,9Z,12Z))
   1,2-Diacyl-sn-glycerol(20:5(5Z,8Z,11Z,14Z,17Z)/16:3(6Z,9Z,12Z)) + UDP-alpha-D-galactose => H+ + UDP + 1,2-Diacyl-3-O-galactosyl-sn-glycerol(20:5(5Z,8Z,11Z,14Z,17Z)/16:3(6Z,9Z,12Z))  (chloroplast)
   Genes: (G_304454 or G_301435) or G_309038

133. Galactolipid galactosyltransferase(20:5(5Z,8Z,11Z,14Z,17Z)/16:3(6Z,9Z,12Z))
   1,2-Diacyl-3-O-galactosyl-sn-glycerol(18:1(9Z)/16:1(9Z)) + 1,2-Diacyl-3-O-galactosyl-sn-glycerol(20:5(5Z,8Z,11Z,14Z,17Z)/16:3(6Z,9Z,12Z)) => 1,2-Diacyl-sn-glycerol(18:1(9Z)/16:1(9Z)) + Digalactosyl-diacylglycerol(20:5(5Z,8Z,11Z,14Z,17Z)/16:3(6Z,9Z,12Z))  (chloroplast)
   Genes: G_312047

134. UDP-galactose-dependent DGDG synthase(20:5(5Z,8Z,11Z,14Z,17Z)/16:3(6Z,9Z,12Z))
   1,2-Diacyl-3-O-galactosyl-sn-glycerol(20:5(5Z,8Z,11Z,14Z,17Z)/16:3(6Z,9Z,12Z)) + UDP-alpha-D-galactose => H+ + UDP + Digalactosyl-diacylglycerol(20:5(5Z,8Z,11Z,14Z,17Z)/16:3(6Z,9Z,12Z))  (chloroplast)
   Genes: G_303718

135. Galactolipid galactosyltransferase(20:5(5Z,8Z,11Z,14Z,17Z)/16:3(6Z,9Z,12Z))
   1,2-Diacyl-3-O-galactosyl-sn-glycerol(20:5(5Z,8Z,11Z,14Z,17Z)/16:1(9Z)) + 1,2-Diacyl-3-O-galactosyl-sn-glycerol(20:5(5Z,8Z,11Z,14Z,17Z)/16:3(6Z,9Z,12Z)) => 1,2-Diacyl-sn-glycerol(20:5(5Z,8Z,11Z,14Z,17Z)/16:1(9Z)) + Digalactosyl-diacylglycerol(20:5(5Z,8Z,11Z,14Z,17Z)/16:3(6Z,9Z,12Z))  (chloroplast)
   Genes: G_312047

136. Galactolipid acylhydrolase (MGDG)(20:5(5Z,8Z,11Z,14Z,17Z)/16:3(6Z,9Z,12Z))
   2 H2O + 1,2-Diacyl-3-O-galactosyl-sn-glycerol(20:5(5Z,8Z,11Z,14Z,17Z)/16:3(6Z,9Z,12Z)) => 3-beta-D-Galactosyl-sn-glycerol + (5Z,8Z,11Z,14Z,17Z)-eicosapentaenoic acid + 2 H+ + (6Z,9Z,12Z)-hexadecatrienoate (C16:3)  (chloroplast)
   Genes: G_312027

137. Galactolipid galactosyltransferase(18:1(9Z)/16:1(9Z))
   1,2-Diacyl-3-O-galactosyl-sn-glycerol(18:1(9Z)/16:1(9Z)) + 1,2-Diacyl-3-O-galactosyl-sn-glycerol(20:5(5Z,8Z,11Z,14Z,17Z)/16:3(6Z,9Z,12Z)) => Digalactosyl-diacylglycerol(18:1(9Z)/16:1(9Z)) + 1,2-Diacyl-sn-glycerol(20:5(5Z,8Z,11Z,14Z,17Z)/16:3(6Z,9Z,12Z))  (chloroplast)
   Genes: G_312047

138. Delta-15 desaturase (20:5(5Z,8Z,11Z,14Z,17Z)/16:4(6Z,9Z,12Z,15Z))(MGDG sn-2)
   2 H+ + 2 Ferredoxin (reduced) [2Fe-2S] + 1,2-Diacyl-3-O-galactosyl-sn-glycerol(20:5(5Z,8Z,11Z,14Z,17Z)/16:3(6Z,9Z,12Z)) + Oxygen => 1,2-Diacyl-3-O-galactosyl-sn-glycerol(20:5(5Z,8Z,11Z,14Z,17Z)/16:4(6Z,9Z,12Z,15Z)) + 2 H2O + 2 Ferredoxin (oxidized) [2Fe-2S]  (chloroplast)
   Genes: G_304228

139. Galactolipid galactosyltransferase(20:5(5Z,8Z,11Z,14Z,17Z)/16:1(9Z))
   1,2-Diacyl-3-O-galactosyl-sn-glycerol(20:5(5Z,8Z,11Z,14Z,17Z)/16:1(9Z)) + 1,2-Diacyl-3-O-galactosyl-sn-glycerol(20:5(5Z,8Z,11Z,14Z,17Z)/16:3(6Z,9Z,12Z)) => Digalactosyl-diacylglycerol(20:5(5Z,8Z,11Z,14Z,17Z)/16:1(9Z)) + 1,2-Diacyl-sn-glycerol(20:5(5Z,8Z,11Z,14Z,17Z)/16:3(6Z,9Z,12Z))  (chloroplast)
   Genes: G_312047

140. Galactolipid galactosyltransferase(20:5(5Z,8Z,11Z,14Z,17Z)/16:3(6Z,9Z,12Z))
   2 1,2-Diacyl-3-O-galactosyl-sn-glycerol(20:5(5Z,8Z,11Z,14Z,17Z)/16:3(6Z,9Z,12Z)) => 1,2-Diacyl-sn-glycerol(20:5(5Z,8Z,11Z,14Z,17Z)/16:3(6Z,9Z,12Z)) + Digalactosyl-diacylglycerol(20:5(5Z,8Z,11Z,14Z,17Z)/16:3(6Z,9Z,12Z))  (chloroplast)
   Genes: G_312047

141. Galactolipid galactosyltransferase(16:1(9Z)/16:0)
   1,2-Diacyl-3-O-galactosyl-sn-glycerol(16:1(9Z)/16:0) + 1,2-Diacyl-3-O-galactosyl-sn-glycerol(20:5(5Z,8Z,11Z,14Z,17Z)/16:3(6Z,9Z,12Z)) => Digalactosyl-diacylglycerol(16:1(9Z)/16:0) + 1,2-Diacyl-sn-glycerol(20:5(5Z,8Z,11Z,14Z,17Z)/16:3(6Z,9Z,12Z))  (chloroplast)
   Genes: G_312047

142. Galactolipid galactosyltransferase(20:5(5Z,8Z,11Z,14Z,17Z)/16:2(9Z,12Z))
   1,2-Diacyl-3-O-galactosyl-sn-glycerol(20:5(5Z,8Z,11Z,14Z,17Z)/16:2(9Z,12Z)) + 1,2-Diacyl-3-O-galactosyl-sn-glycerol(20:5(5Z,8Z,11Z,14Z,17Z)/16:3(6Z,9Z,12Z)) => Digalactosyl-diacylglycerol(20:5(5Z,8Z,11Z,14Z,17Z)/16:2(9Z,12Z)) + 1,2-Diacyl-sn-glycerol(20:5(5Z,8Z,11Z,14Z,17Z)/16:3(6Z,9Z,12Z))  (chloroplast)
   Genes: G_312047

143. Galactolipid galactosyltransferase(20:5(5Z,8Z,11Z,14Z,17Z)/16:3(6Z,9Z,12Z))
   1,2-Diacyl-3-O-galactosyl-sn-glycerol(20:5(5Z,8Z,11Z,14Z,17Z)/16:3(6Z,9Z,12Z)) + 1,2-Diacyl-3-O-galactosyl-sn-glycerol(18:1(9Z)/16:0) => Digalactosyl-diacylglycerol(20:5(5Z,8Z,11Z,14Z,17Z)/16:3(6Z,9Z,12Z)) + 1,2-Diacyl-sn-glycerol(18:1(9Z)/16:0)  (chloroplast)
   Genes: G_312047

144. Galactolipid galactosyltransferase(18:1(9Z)/16:2(9Z,12Z))
   1,2-Diacyl-3-O-galactosyl-sn-glycerol(18:1(9Z)/16:2(9Z,12Z)) + 1,2-Diacyl-3-O-galactosyl-sn-glycerol(20:5(5Z,8Z,11Z,14Z,17Z)/16:3(6Z,9Z,12Z)) => Digalactosyl-diacylglycerol(18:1(9Z)/16:2(9Z,12Z)) + 1,2-Diacyl-sn-glycerol(20:5(5Z,8Z,11Z,14Z,17Z)/16:3(6Z,9Z,12Z))  (chloroplast)
   Genes: G_312047

145. Galactolipid galactosyltransferase(20:5(5Z,8Z,11Z,14Z,17Z)/16:3(6Z,9Z,12Z))
   1,2-Diacyl-3-O-galactosyl-sn-glycerol(16:1(9Z)/16:0) + 1,2-Diacyl-3-O-galactosyl-sn-glycerol(20:5(5Z,8Z,11Z,14Z,17Z)/16:3(6Z,9Z,12Z)) => Digalactosyl-diacylglycerol(20:5(5Z,8Z,11Z,14Z,17Z)/16:3(6Z,9Z,12Z)) + 1,2-Diacyl-sn-glycerol(16:1(9Z)/16:0)  (chloroplast)
   Genes: G_312047

146. Galactolipid galactosyltransferase(20:5(5Z,8Z,11Z,14Z,17Z)/16:3(6Z,9Z,12Z))
   1,2-Diacyl-3-O-galactosyl-sn-glycerol(16:1(9Z)/16:1(9Z)) + 1,2-Diacyl-3-O-galactosyl-sn-glycerol(20:5(5Z,8Z,11Z,14Z,17Z)/16:3(6Z,9Z,12Z)) => 1,2-Diacyl-sn-glycerol(16:1(9Z)/16:1(9Z)) + Digalactosyl-diacylglycerol(20:5(5Z,8Z,11Z,14Z,17Z)/16:3(6Z,9Z,12Z))  (chloroplast)
   Genes: G_312047

147. Galactolipid galactosyltransferase(18:1(9Z)/16:3(6Z,9Z,12Z))
   1,2-Diacyl-3-O-galactosyl-sn-glycerol(20:5(5Z,8Z,11Z,14Z,17Z)/16:3(6Z,9Z,12Z)) + 1,2-Diacyl-3-O-galactosyl-sn-glycerol(18:1(9Z)/16:3(6Z,9Z,12Z)) => 1,2-Diacyl-sn-glycerol(20:5(5Z,8Z,11Z,14Z,17Z)/16:3(6Z,9Z,12Z)) + Digalactosyl-diacylglycerol(18:1(9Z)/16:3(6Z,9Z,12Z))  (chloroplast)
   Genes: G_312047

148. Galactolipid galactosyltransferase(16:1(9Z)/16:1(9Z))
   1,2-Diacyl-3-O-galactosyl-sn-glycerol(16:1(9Z)/16:1(9Z)) + 1,2-Diacyl-3-O-galactosyl-sn-glycerol(20:5(5Z,8Z,11Z,14Z,17Z)/16:3(6Z,9Z,12Z)) => Digalactosyl-diacylglycerol(16:1(9Z)/16:1(9Z)) + 1,2-Diacyl-sn-glycerol(20:5(5Z,8Z,11Z,14Z,17Z)/16:3(6Z,9Z,12Z))  (chloroplast)
   Genes: G_312047

149. Galactolipid galactosyltransferase(20:5(5Z,8Z,11Z,14Z,17Z)/16:3(6Z,9Z,12Z))
   1,2-Diacyl-3-O-galactosyl-sn-glycerol(18:1(9Z)/16:2(9Z,12Z)) + 1,2-Diacyl-3-O-galactosyl-sn-glycerol(20:5(5Z,8Z,11Z,14Z,17Z)/16:3(6Z,9Z,12Z)) => Digalactosyl-diacylglycerol(20:5(5Z,8Z,11Z,14Z,17Z)/16:3(6Z,9Z,12Z)) + 1,2-Diacyl-sn-glycerol(18:1(9Z)/16:2(9Z,12Z))  (chloroplast)
   Genes: G_312047

150. Galactolipid galactosyltransferase(20:5(5Z,8Z,11Z,14Z,17Z)/16:3(6Z,9Z,12Z))
   1,2-Diacyl-3-O-galactosyl-sn-glycerol(20:5(5Z,8Z,11Z,14Z,17Z)/16:3(6Z,9Z,12Z)) + 1,2-Diacyl-3-O-galactosyl-sn-glycerol(18:1(9Z)/16:3(6Z,9Z,12Z)) => 1,2-Diacyl-sn-glycerol(18:1(9Z)/16:3(6Z,9Z,12Z)) + Digalactosyl-diacylglycerol(20:5(5Z,8Z,11Z,14Z,17Z)/16:3(6Z,9Z,12Z))  (chloroplast)
   Genes: G_312047

151. Monogalactosyldiacylglycerol synthase(18:1(9Z)/16:3(6Z,9Z,12Z))
   1,2-Diacyl-sn-glycerol(18:1(9Z)/16:3(6Z,9Z,12Z)) + UDP-alpha-D-galactose => H+ + UDP + 1,2-Diacyl-3-O-galactosyl-sn-glycerol(18:1(9Z)/16:3(6Z,9Z,12Z))  (chloroplast)
   Genes: (G_304454 or G_301435) or G_309038

152. Galactolipid galactosyltransferase(18:1(9Z)/16:1(9Z))
   1,2-Diacyl-3-O-galactosyl-sn-glycerol(18:1(9Z)/16:1(9Z)) + 1,2-Diacyl-3-O-galactosyl-sn-glycerol(18:1(9Z)/16:3(6Z,9Z,12Z)) => Digalactosyl-diacylglycerol(18:1(9Z)/16:1(9Z)) + 1,2-Diacyl-sn-glycerol(18:1(9Z)/16:3(6Z,9Z,12Z))  (chloroplast)
   Genes: G_312047

153. Galactolipid galactosyltransferase(18:1(9Z)/16:3(6Z,9Z,12Z))
   1,2-Diacyl-3-O-galactosyl-sn-glycerol(20:5(5Z,8Z,11Z,14Z,17Z)/16:2(9Z,12Z)) + 1,2-Diacyl-3-O-galactosyl-sn-glycerol(18:1(9Z)/16:3(6Z,9Z,12Z)) => Digalactosyl-diacylglycerol(18:1(9Z)/16:3(6Z,9Z,12Z)) + 1,2-Diacyl-sn-glycerol(20:5(5Z,8Z,11Z,14Z,17Z)/16:2(9Z,12Z))  (chloroplast)
   Genes: G_312047

154. Galactolipid galactosyltransferase(18:1(9Z)/16:3(6Z,9Z,12Z))
   1,2-Diacyl-3-O-galactosyl-sn-glycerol(18:1(9Z)/16:3(6Z,9Z,12Z)) + 1,2-Diacyl-3-O-galactosyl-sn-glycerol(18:1(9Z)/16:0) => Digalactosyl-diacylglycerol(18:1(9Z)/16:3(6Z,9Z,12Z)) + 1,2-Diacyl-sn-glycerol(18:1(9Z)/16:0)  (chloroplast)
   Genes: G_312047

155. Galactolipid galactosyltransferase(18:1(9Z)/16:3(6Z,9Z,12Z))
   2 1,2-Diacyl-3-O-galactosyl-sn-glycerol(18:1(9Z)/16:3(6Z,9Z,12Z)) => 1,2-Diacyl-sn-glycerol(18:1(9Z)/16:3(6Z,9Z,12Z)) + Digalactosyl-diacylglycerol(18:1(9Z)/16:3(6Z,9Z,12Z))  (chloroplast)
   Genes: G_312047

156. Galactolipid acylhydrolase (MGDG)(18:1(9Z)/16:3(6Z,9Z,12Z))
   2 H2O + 1,2-Diacyl-3-O-galactosyl-sn-glycerol(18:1(9Z)/16:3(6Z,9Z,12Z)) => 3-beta-D-Galactosyl-sn-glycerol + (9Z)-octadecenoic acid (C18:1) + 2 H+ + (6Z,9Z,12Z)-hexadecatrienoate (C16:3)  (chloroplast)
   Genes: G_312027

157. Galactolipid galactosyltransferase(18:1(9Z)/16:3(6Z,9Z,12Z))
   1,2-Diacyl-3-O-galactosyl-sn-glycerol(16:1(9Z)/16:1(9Z)) + 1,2-Diacyl-3-O-galactosyl-sn-glycerol(18:1(9Z)/16:3(6Z,9Z,12Z)) => 1,2-Diacyl-sn-glycerol(16:1(9Z)/16:1(9Z)) + Digalactosyl-diacylglycerol(18:1(9Z)/16:3(6Z,9Z,12Z))  (chloroplast)
   Genes: G_312047

158. Galactolipid galactosyltransferase(18:1(9Z)/16:2(9Z,12Z))
   1,2-Diacyl-3-O-galactosyl-sn-glycerol(18:1(9Z)/16:2(9Z,12Z)) + 1,2-Diacyl-3-O-galactosyl-sn-glycerol(18:1(9Z)/16:3(6Z,9Z,12Z)) => Digalactosyl-diacylglycerol(18:1(9Z)/16:2(9Z,12Z)) + 1,2-Diacyl-sn-glycerol(18:1(9Z)/16:3(6Z,9Z,12Z))  (chloroplast)
   Genes: G_312047

159. Galactolipid galactosyltransferase(20:5(5Z,8Z,11Z,14Z,17Z)/16:1(9Z))
   1,2-Diacyl-3-O-galactosyl-sn-glycerol(20:5(5Z,8Z,11Z,14Z,17Z)/16:1(9Z)) + 1,2-Diacyl-3-O-galactosyl-sn-glycerol(18:1(9Z)/16:3(6Z,9Z,12Z)) => Digalactosyl-diacylglycerol(20:5(5Z,8Z,11Z,14Z,17Z)/16:1(9Z)) + 1,2-Diacyl-sn-glycerol(18:1(9Z)/16:3(6Z,9Z,12Z))  (chloroplast)
   Genes: G_312047

160. Galactolipid galactosyltransferase(18:1(9Z)/16:3(6Z,9Z,12Z))
   1,2-Diacyl-3-O-galactosyl-sn-glycerol(18:1(9Z)/16:1(9Z)) + 1,2-Diacyl-3-O-galactosyl-sn-glycerol(18:1(9Z)/16:3(6Z,9Z,12Z)) => 1,2-Diacyl-sn-glycerol(18:1(9Z)/16:1(9Z)) + Digalactosyl-diacylglycerol(18:1(9Z)/16:3(6Z,9Z,12Z))  (chloroplast)
   Genes: G_312047

161. Galactolipid galactosyltransferase(20:5(5Z,8Z,11Z,14Z,17Z)/16:2(9Z,12Z))
   1,2-Diacyl-3-O-galactosyl-sn-glycerol(20:5(5Z,8Z,11Z,14Z,17Z)/16:2(9Z,12Z)) + 1,2-Diacyl-3-O-galactosyl-sn-glycerol(18:1(9Z)/16:3(6Z,9Z,12Z)) => Digalactosyl-diacylglycerol(20:5(5Z,8Z,11Z,14Z,17Z)/16:2(9Z,12Z)) + 1,2-Diacyl-sn-glycerol(18:1(9Z)/16:3(6Z,9Z,12Z))  (chloroplast)
   Genes: G_312047

162. Galactolipid galactosyltransferase(16:1(9Z)/16:0)
   1,2-Diacyl-3-O-galactosyl-sn-glycerol(16:1(9Z)/16:0) + 1,2-Diacyl-3-O-galactosyl-sn-glycerol(18:1(9Z)/16:3(6Z,9Z,12Z)) => Digalactosyl-diacylglycerol(16:1(9Z)/16:0) + 1,2-Diacyl-sn-glycerol(18:1(9Z)/16:3(6Z,9Z,12Z))  (chloroplast)
   Genes: G_312047

163. UDP-galactose-dependent DGDG synthase(18:1(9Z)/16:3(6Z,9Z,12Z))
   1,2-Diacyl-3-O-galactosyl-sn-glycerol(18:1(9Z)/16:3(6Z,9Z,12Z)) + UDP-alpha-D-galactose => H+ + UDP + Digalactosyl-diacylglycerol(18:1(9Z)/16:3(6Z,9Z,12Z))  (chloroplast)
   Genes: G_303718

164. Galactolipid galactosyltransferase(18:1(9Z)/16:3(6Z,9Z,12Z))
   1,2-Diacyl-3-O-galactosyl-sn-glycerol(18:1(9Z)/16:2(9Z,12Z)) + 1,2-Diacyl-3-O-galactosyl-sn-glycerol(18:1(9Z)/16:3(6Z,9Z,12Z)) => Digalactosyl-diacylglycerol(18:1(9Z)/16:3(6Z,9Z,12Z)) + 1,2-Diacyl-sn-glycerol(18:1(9Z)/16:2(9Z,12Z))  (chloroplast)
   Genes: G_312047

165. Galactolipid galactosyltransferase(18:1(9Z)/16:3(6Z,9Z,12Z))
   1,2-Diacyl-3-O-galactosyl-sn-glycerol(20:5(5Z,8Z,11Z,14Z,17Z)/16:1(9Z)) + 1,2-Diacyl-3-O-galactosyl-sn-glycerol(18:1(9Z)/16:3(6Z,9Z,12Z)) => 1,2-Diacyl-sn-glycerol(20:5(5Z,8Z,11Z,14Z,17Z)/16:1(9Z)) + Digalactosyl-diacylglycerol(18:1(9Z)/16:3(6Z,9Z,12Z))  (chloroplast)
   Genes: G_312047

166. Galactolipid galactosyltransferase(16:1(9Z)/16:1(9Z))
   1,2-Diacyl-3-O-galactosyl-sn-glycerol(16:1(9Z)/16:1(9Z)) + 1,2-Diacyl-3-O-galactosyl-sn-glycerol(18:1(9Z)/16:3(6Z,9Z,12Z)) => Digalactosyl-diacylglycerol(16:1(9Z)/16:1(9Z)) + 1,2-Diacyl-sn-glycerol(18:1(9Z)/16:3(6Z,9Z,12Z))  (chloroplast)
   Genes: G_312047

167. Galactolipid galactosyltransferase(20:5(5Z,8Z,11Z,14Z,17Z)/16:0)
   1,2-Diacyl-3-O-galactosyl-sn-glycerol(18:1(9Z)/16:3(6Z,9Z,12Z)) + 1,2-Diacyl-3-O-galactosyl-sn-glycerol(20:5(5Z,8Z,11Z,14Z,17Z)/16:0) => Digalactosyl-diacylglycerol(20:5(5Z,8Z,11Z,14Z,17Z)/16:0) + 1,2-Diacyl-sn-glycerol(18:1(9Z)/16:3(6Z,9Z,12Z))  (chloroplast)
   Genes: G_312047

168. Galactolipid galactosyltransferase(20:5(5Z,8Z,11Z,14Z,17Z)/16:3(6Z,9Z,12Z))
   1,2-Diacyl-3-O-galactosyl-sn-glycerol(20:5(5Z,8Z,11Z,14Z,17Z)/16:2(9Z,12Z)) + 1,2-Diacyl-3-O-galactosyl-sn-glycerol(20:5(5Z,8Z,11Z,14Z,17Z)/16:3(6Z,9Z,12Z)) => Digalactosyl-diacylglycerol(20:5(5Z,8Z,11Z,14Z,17Z)/16:3(6Z,9Z,12Z)) + 1,2-Diacyl-sn-glycerol(20:5(5Z,8Z,11Z,14Z,17Z)/16:2(9Z,12Z))  (chloroplast)
   Genes: G_312047

169. Galactolipid galactosyltransferase(16:1(9Z)/16:0)
   1,2-Diacyl-3-O-galactosyl-sn-glycerol(18:1(9Z)/16:1(9Z)) + 1,2-Diacyl-3-O-galactosyl-sn-glycerol(16:1(9Z)/16:0) => Digalactosyl-diacylglycerol(16:1(9Z)/16:0) + 1,2-Diacyl-sn-glycerol(18:1(9Z)/16:1(9Z))  (chloroplast)
   Genes: G_312047

170. Galactolipid galactosyltransferase(18:1(9Z)/16:1(9Z))
   1,2-Diacyl-3-O-galactosyl-sn-glycerol(18:1(9Z)/16:1(9Z)) + 1,2-Diacyl-3-O-galactosyl-sn-glycerol(16:1(9Z)/16:0) => Digalactosyl-diacylglycerol(18:1(9Z)/16:1(9Z)) + 1,2-Diacyl-sn-glycerol(16:1(9Z)/16:0)  (chloroplast)
   Genes: G_312047

171. Galactolipid galactosyltransferase(16:1(9Z)/16:0)
   2 1,2-Diacyl-3-O-galactosyl-sn-glycerol(16:1(9Z)/16:0) => Digalactosyl-diacylglycerol(16:1(9Z)/16:0) + 1,2-Diacyl-sn-glycerol(16:1(9Z)/16:0)  (chloroplast)
   Genes: G_312047

172. Galactolipid galactosyltransferase(16:1(9Z)/16:0)
   1,2-Diacyl-3-O-galactosyl-sn-glycerol(18:1(9Z)/16:2(9Z,12Z)) + 1,2-Diacyl-3-O-galactosyl-sn-glycerol(16:1(9Z)/16:0) => Digalactosyl-diacylglycerol(16:1(9Z)/16:0) + 1,2-Diacyl-sn-glycerol(18:1(9Z)/16:2(9Z,12Z))  (chloroplast)
   Genes: G_312047

173. Galactolipid galactosyltransferase(16:1(9Z)/16:1(9Z))
   1,2-Diacyl-3-O-galactosyl-sn-glycerol(16:1(9Z)/16:1(9Z)) + 1,2-Diacyl-3-O-galactosyl-sn-glycerol(16:1(9Z)/16:0) => Digalactosyl-diacylglycerol(16:1(9Z)/16:1(9Z)) + 1,2-Diacyl-sn-glycerol(16:1(9Z)/16:0)  (chloroplast)
   Genes: G_312047

174. Galactolipid galactosyltransferase(16:1(9Z)/16:0)
   1,2-Diacyl-3-O-galactosyl-sn-glycerol(16:1(9Z)/16:1(9Z)) + 1,2-Diacyl-3-O-galactosyl-sn-glycerol(16:1(9Z)/16:0) => 1,2-Diacyl-sn-glycerol(16:1(9Z)/16:1(9Z)) + Digalactosyl-diacylglycerol(16:1(9Z)/16:0)  (chloroplast)
   Genes: G_312047

175. Galactolipid galactosyltransferase(18:1(9Z)/16:2(9Z,12Z))
   1,2-Diacyl-3-O-galactosyl-sn-glycerol(18:1(9Z)/16:2(9Z,12Z)) + 1,2-Diacyl-3-O-galactosyl-sn-glycerol(16:1(9Z)/16:0) => Digalactosyl-diacylglycerol(18:1(9Z)/16:2(9Z,12Z)) + 1,2-Diacyl-sn-glycerol(16:1(9Z)/16:0)  (chloroplast)
   Genes: G_312047

176. Galactolipid galactosyltransferase(16:1(9Z)/16:0)
   1,2-Diacyl-3-O-galactosyl-sn-glycerol(20:5(5Z,8Z,11Z,14Z,17Z)/16:2(9Z,12Z)) + 1,2-Diacyl-3-O-galactosyl-sn-glycerol(16:1(9Z)/16:0) => Digalactosyl-diacylglycerol(16:1(9Z)/16:0) + 1,2-Diacyl-sn-glycerol(20:5(5Z,8Z,11Z,14Z,17Z)/16:2(9Z,12Z))  (chloroplast)
   Genes: G_312047

177. Galactolipid galactosyltransferase(16:1(9Z)/16:0)
   1,2-Diacyl-3-O-galactosyl-sn-glycerol(16:1(9Z)/16:0) + 1,2-Diacyl-3-O-galactosyl-sn-glycerol(18:1(9Z)/16:0) => Digalactosyl-diacylglycerol(16:1(9Z)/16:0) + 1,2-Diacyl-sn-glycerol(18:1(9Z)/16:0)  (chloroplast)
   Genes: G_312047

178. Galactolipid galactosyltransferase(20:5(5Z,8Z,11Z,14Z,17Z)/16:1(9Z))
   1,2-Diacyl-3-O-galactosyl-sn-glycerol(20:5(5Z,8Z,11Z,14Z,17Z)/16:1(9Z)) + 1,2-Diacyl-3-O-galactosyl-sn-glycerol(20:5(5Z,8Z,11Z,14Z,17Z)/16:2(9Z,12Z)) => Digalactosyl-diacylglycerol(20:5(5Z,8Z,11Z,14Z,17Z)/16:1(9Z)) + 1,2-Diacyl-sn-glycerol(20:5(5Z,8Z,11Z,14Z,17Z)/16:2(9Z,12Z))  (chloroplast)
   Genes: G_312047

179. Galactolipid galactosyltransferase(20:5(5Z,8Z,11Z,14Z,17Z)/16:1(9Z))
   2 1,2-Diacyl-3-O-galactosyl-sn-glycerol(20:5(5Z,8Z,11Z,14Z,17Z)/16:1(9Z)) => Digalactosyl-diacylglycerol(20:5(5Z,8Z,11Z,14Z,17Z)/16:1(9Z)) + 1,2-Diacyl-sn-glycerol(20:5(5Z,8Z,11Z,14Z,17Z)/16:1(9Z))  (chloroplast)
   Genes: G_312047

180. Galactolipid galactosyltransferase(20:5(5Z,8Z,11Z,14Z,17Z)/16:1(9Z))
   1,2-Diacyl-3-O-galactosyl-sn-glycerol(18:1(9Z)/16:1(9Z)) + 1,2-Diacyl-3-O-galactosyl-sn-glycerol(20:5(5Z,8Z,11Z,14Z,17Z)/16:1(9Z)) => Digalactosyl-diacylglycerol(20:5(5Z,8Z,11Z,14Z,17Z)/16:1(9Z)) + 1,2-Diacyl-sn-glycerol(18:1(9Z)/16:1(9Z))  (chloroplast)
   Genes: G_312047

181. Galactolipid galactosyltransferase(18:1(9Z)/16:2(9Z,12Z))
   1,2-Diacyl-3-O-galactosyl-sn-glycerol(18:1(9Z)/16:2(9Z,12Z)) + 1,2-Diacyl-3-O-galactosyl-sn-glycerol(20:5(5Z,8Z,11Z,14Z,17Z)/16:1(9Z)) => Digalactosyl-diacylglycerol(18:1(9Z)/16:2(9Z,12Z)) + 1,2-Diacyl-sn-glycerol(20:5(5Z,8Z,11Z,14Z,17Z)/16:1(9Z))  (chloroplast)
   Genes: G_312047

182. Galactolipid galactosyltransferase(20:5(5Z,8Z,11Z,14Z,17Z)/16:2(9Z,12Z))
   1,2-Diacyl-3-O-galactosyl-sn-glycerol(20:5(5Z,8Z,11Z,14Z,17Z)/16:1(9Z)) + 1,2-Diacyl-3-O-galactosyl-sn-glycerol(20:5(5Z,8Z,11Z,14Z,17Z)/16:2(9Z,12Z)) => Digalactosyl-diacylglycerol(20:5(5Z,8Z,11Z,14Z,17Z)/16:2(9Z,12Z)) + 1,2-Diacyl-sn-glycerol(20:5(5Z,8Z,11Z,14Z,17Z)/16:1(9Z))  (chloroplast)
   Genes: G_312047

183. Galactolipid galactosyltransferase(18:1(9Z)/16:1(9Z))
   1,2-Diacyl-3-O-galactosyl-sn-glycerol(18:1(9Z)/16:1(9Z)) + 1,2-Diacyl-3-O-galactosyl-sn-glycerol(20:5(5Z,8Z,11Z,14Z,17Z)/16:1(9Z)) => Digalactosyl-diacylglycerol(18:1(9Z)/16:1(9Z)) + 1,2-Diacyl-sn-glycerol(20:5(5Z,8Z,11Z,14Z,17Z)/16:1(9Z))  (chloroplast)
   Genes: G_312047

184. Galactolipid acylhydrolase (MGDG)(20:5(5Z,8Z,11Z,14Z,17Z)/16:1(9Z))
   1,2-Diacyl-3-O-galactosyl-sn-glycerol(20:5(5Z,8Z,11Z,14Z,17Z)/16:1(9Z)) + 2 H2O => 3-beta-D-Galactosyl-sn-glycerol + (5Z,8Z,11Z,14Z,17Z)-eicosapentaenoic acid + 2 H+ + (9Z)-hexadecenoate  (chloroplast)
   Genes: G_312027